OptFlux repository model iAF1260: Transport  Inner Membrane (part 2 of 2)
Organism: Escherichia coli str. K-12 substr. MG1655
307 reactions and 232 genes.

reaction | equation | compartment | EC | gene rule | PMID
HISt2rpp: L histidine reversible transport via proton symport periplasm | H [periplasm] + L Histidine [periplasm] <=> H [cytosol] + L Histidine [cytosol] | several | - | aroP [b0112] | -
HOMt2pp: L homoserineserine efflux via proton symport | L Homoserine [cytosol] + H [periplasm] => H [cytosol] + L Homoserine [periplasm] | several | - | rhtA [b0813] or rhtB [b3824] | -
HPPPNt2rpp: 3 3 hydroxyphenyl propionate transport via proton symport reversible periplasm | 3 3 hydroxy phenyl propionate [periplasm] + H [periplasm] <=> 3 3 hydroxy phenyl propionate [cytosol] + H [cytosol] | several | - | mhpT [b0353] | -
HYXNtpp: Hypoxanthine transport periplasm | Hypoxanthine [periplasm] <=> Hypoxanthine [cytosol] | several | - | - | -
IDONt2rpp: L idonate transport via proton symport reversible periplasm | H [periplasm] + L Idonate [periplasm] <=> H [cytosol] + L Idonate [cytosol] | several | 3.6.3 | idnT [b4265] | -
ILEabcpp: L isoleucine transport via ABC system periplasm | ATP [cytosol] + H2O [cytosol] + L Isoleucine [periplasm] => ADP [cytosol] + H [cytosol] + L Isoleucine [cytosol] + Phosphate [cytosol] | several | - | livF [b3454] and livG [b3455] and livH [b3457] and livJ [b3460] and livM [b3456] | -
ILEt2rpp: L isoleucine reversible transport via proton symport periplasm | H [periplasm] + L Isoleucine [periplasm] <=> H [cytosol] + L Isoleucine [cytosol] | several | - | brnQ [b0401] | -
INOSTt4pp: Namyo inositol symporter periplasm | myo Inositol [periplasm] + Sodium [periplasm] => myo Inositol [cytosol] + Sodium [cytosol] | several | - | yidK [b3679] | -
INSt2pp: inosine transport in via proton symport periplasm | H [periplasm] + Inosine [periplasm] => H [cytosol] + Inosine [cytosol] | several | - | nupG [b2964] | -
INSt2rpp: inosine transport in via proton symport reversible periplasm | H [periplasm] + Inosine [periplasm] <=> H [cytosol] + Inosine [cytosol] | several | - | xapB [b2406] | -
ISETACabcpp: isethionate transport via ABC system periplasm | ATP [cytosol] + H2O [cytosol] + Isethionic acid [periplasm] => ADP [cytosol] + H [cytosol] + Isethionic acid [cytosol] + Phosphate [cytosol] | several | - | (tauA [b0365] and tauB [b0366] and tauC [b0367]) or (ssuA [b0936] and ssuB [b0933] and ssuC [b0934]) | -
K2L4Aabcpp: KDO 2 lipid IV A transport via ABC system periplasm | ATP [cytosol] + H2O [cytosol] + KDO 2 lipid IV A [cytosol] => ADP [cytosol] + H [cytosol] + Phosphate [cytosol] + KDO 2 lipid IV A [periplasm] | several | - | msbA [b0914] | -
LEUabcpp: L leucine transport via ABC system periplasm | ATP [cytosol] + H2O [cytosol] + L Leucine [periplasm] => ADP [cytosol] + H [cytosol] + L Leucine [cytosol] + Phosphate [cytosol] | several | - | (livF [b3454] and livG [b3455] and livH [b3457] and livJ [b3460] and livM [b3456]) or (livF [b3454] and livG [b3455] and livH [b3457] and livK [b3458] and livM [b3456]) | -
LEUt2rpp: L leucine reversible transport via proton symport periplasm | H [periplasm] + L Leucine [periplasm] <=> H [cytosol] + L Leucine [cytosol] | several | - | brnQ [b0401] | -
LYXt2pp: L Lyxose transport via proton symport periplasm | H [periplasm] + L Lyxose [periplasm] => H [cytosol] + L Lyxose [cytosol] | several | - | rhaT [b3907] | -
L_LACt2rpp: L lactate reversible transport via proton symport periplasm | H [periplasm] + L Lactate [periplasm] <=> H [cytosol] + L Lactate [cytosol] | several | - | lldP [b3603] or glcA [b2975] | -
MALDt2_2pp: D Malate transport via proton symport 2 H periplasm | 2 H [periplasm] + D Malate [periplasm] => 2 H [cytosol] + D Malate [cytosol] | several | - | dctA [b3528] | -
MALTHXabcpp: maltohexaose transport via ABC system periplasm | ATP [cytosol] + H2O [cytosol] + Maltohexaose [periplasm] => ADP [cytosol] + H [cytosol] + Maltohexaose [cytosol] + Phosphate [cytosol] | several | - | malE [b4034] and malF [b4033] and malG [b4032] and malK [b4035] | -
MALTPTabcpp: maltopentaose transport via ABC system periplasm | ATP [cytosol] + H2O [cytosol] + Maltopentaose [periplasm] => ADP [cytosol] + H [cytosol] + Maltopentaose [cytosol] + Phosphate [cytosol] | several | - | malE [b4034] and malF [b4033] and malG [b4032] and malK [b4035] | -
MALTTRabcpp: Maltotriose transport via ABC system periplasm | ATP [cytosol] + H2O [cytosol] + Maltotriose [periplasm] => ADP [cytosol] + H [cytosol] + Maltotriose [cytosol] + Phosphate [cytosol] | several | 3.6.3 | malE [b4034] and malF [b4033] and malG [b4032] and malK [b4035] | -
MALTTTRabcpp: maltotetraose transport via ABC system periplasm | ATP [cytosol] + H2O [cytosol] + Maltotetraose [periplasm] => ADP [cytosol] + H [cytosol] + Maltotetraose [cytosol] + Phosphate [cytosol] | several | 3.6.3 | malE [b4034] and malF [b4033] and malG [b4032] and malK [b4035] | -
MALTabcpp: maltose transport via ABC system periplasm | ATP [cytosol] + H2O [cytosol] + Maltose [periplasm] => ADP [cytosol] + H [cytosol] + Maltose [cytosol] + Phosphate [cytosol] | several | 3.6.3.19 | malE [b4034] and malF [b4033] and malG [b4032] and malK [b4035] | -
MALTptspp: maltose transport via PEPPyr PTS periplasm | Phosphoenolpyruvate [cytosol] + Maltose [periplasm] => Maltose 6 phosphate [cytosol] + Pyruvate [cytosol] | several | - | crr [b2417] and malX [b1621] and ptsH [b2415] and ptsI [b2416] | -
MALt2_2pp: Malate transport via proton symport 2 H periplasm | 2 H [periplasm] + L Malate [periplasm] => 2 H [cytosol] + L Malate [cytosol] | several | - | dctA [b3528] | -
MALt2_3pp: Malate transport via proton symport 3 H periplasm | 3 H [periplasm] + L Malate [periplasm] => 3 H [cytosol] + L Malate [cytosol] | several | - | dcuB [b4123] or dcuA [b4138] | -
MAN6Pt6_2pp: Mannose 6 phosphate transport via phosphate antiport periplasm | 2 Phosphate [cytosol] + D Mannose 6 phosphate [periplasm] => D Mannose 6 phosphate [cytosol] + 2 Phosphate [periplasm] | several | - | uhpT [b3666] | -
MANGLYCptspp: 2 O alpha mannosyl D glycerate transport via PEPPyr PTS periplasm | Phosphoenolpyruvate [cytosol] + 2 alpha D Mannosyl D glycerate [periplasm] => 2 alpha D Mannosyl 6 phosphate D glycerate [cytosol] + Pyruvate [cytosol] | several | - | mngA [b0731] and ptsH [b2415] and ptsI [b2416] | -
MANptspp: D mannose transport via PEPPyr PTS periplasm | Phosphoenolpyruvate [cytosol] + D Mannose [periplasm] => D Mannose 6 phosphate [cytosol] + Pyruvate [cytosol] | several | - | manX [b1817] and manY [b1818] and manZ [b1819] and ptsH [b2415] and ptsI [b2416] | -
METDabcpp: D methionine transport via ABC system periplasm | ATP [cytosol] + H2O [cytosol] + D Methionine [periplasm] => ADP [cytosol] + H [cytosol] + D Methionine [cytosol] + Phosphate [cytosol] | several | - | metI [b0198] and metN [b0199] and metQ [b0197] | -
METSOX1abcpp: L methionine S oxide transport via ABC system periplasm | ATP [cytosol] + H2O [cytosol] + L Methionine Sulfoxide [periplasm] => ADP [cytosol] + H [cytosol] + L Methionine Sulfoxide [cytosol] + Phosphate [cytosol] | several | - | - | -
METSOX2abcpp: L methionine R oxide transport via ABC system periplasm | ATP [cytosol] + H2O [cytosol] + L methionine R sulfoxide [periplasm] => ADP [cytosol] + H [cytosol] + L methionine R sulfoxide [cytosol] + Phosphate [cytosol] | several | - | - | -
METabcpp: L methionine transport via ABC system periplasm | ATP [cytosol] + H2O [cytosol] + L Methionine [periplasm] => ADP [cytosol] + H [cytosol] + L Methionine [cytosol] + Phosphate [cytosol] | several | - | metI [b0198] and metN [b0199] and metQ [b0197] | -
MMETt2pp: S methylmethionine permease periplasm | H [periplasm] + S Methyl L methionine [periplasm] => H [cytosol] + S Methyl L methionine [cytosol] | several | - | mmuP [b0260] | -
MNLptspp: mannitol transport via PEPPyr PTS periplasm | Phosphoenolpyruvate [cytosol] + D Mannitol [periplasm] => D Mannitol 1 phosphate [cytosol] + Pyruvate [cytosol] | several | - | mtlA [b3599] and ptsH [b2415] and ptsI [b2416] | -
MNt2pp: manganese Mn2 transport in via proton symport periplasm | H [periplasm] + Mn2 [periplasm] => H [cytosol] + Mn2 [cytosol] | several | - | mntH [b2392] | -
MSO3abcpp: methanesulfonate transport via ABC system periplasm | ATP [cytosol] + H2O [cytosol] + methanesulfonate [periplasm] => ADP [cytosol] + H [cytosol] + methanesulfonate [cytosol] + Phosphate [cytosol] | several | - | ssuA [b0936] and ssuB [b0933] and ssuC [b0934] | -
NACtpp: Nicotinic acid uptake periplasm | Nicotinate [periplasm] => Nicotinate [cytosol] | several | - | - | -
NMNPtpp: NMN permease periplasm | NMN [periplasm] => NMN [cytosol] | several | - | pnuC [b0751] | -
NMNt7pp: NMN transport via NMN glycohydrolase periplasm | H2O [cytosol] + NMN [periplasm] => H [cytosol] + Nicotinamide [cytosol] + alpha D Ribose 5 phosphate [cytosol] | several | 3.2.2.14 | - | -
OROTt2_2pp: Orotate transport via proton symport 2 H periplasm | 2 H [periplasm] + Orotate [periplasm] => 2 H [cytosol] + Orotate [cytosol] | several | - | dctA [b3528] | -
PA120abcpp: phosphatidate transport via ABC system n C120 periplasm | ATP [cytosol] + H2O [cytosol] + 1 2 didodecanoyl sn glycerol 3 phosphate [cytosol] => ADP [cytosol] + H [cytosol] + Phosphate [cytosol] + 1 2 didodecanoyl sn glycerol 3 phosphate [periplasm] | several | - | msbA [b0914] | -
PA140abcpp: phosphatidate transport via ABC system n C140 periplasm | ATP [cytosol] + H2O [cytosol] + 1 2 ditetradecanoyl sn glycerol 3 phosphate [cytosol] => ADP [cytosol] + H [cytosol] + Phosphate [cytosol] + 1 2 ditetradecanoyl sn glycerol 3 phosphate [periplasm] | several | - | msbA [b0914] | -
PA141abcpp: phosphatidate transport via ABC system n C141 periplasm | ATP [cytosol] + H2O [cytosol] + 1 2 ditetradec 7 enoyl sn glycerol 3 phosphate [cytosol] => ADP [cytosol] + H [cytosol] + Phosphate [cytosol] + 1 2 ditetradec 7 enoyl sn glycerol 3 phosphate [periplasm] | several | - | msbA [b0914] | -
PA160abcpp: phosphatidate transport via ABC system n C160 periplasm | ATP [cytosol] + H2O [cytosol] + 1 2 dihexadecanoyl sn glycerol 3 phosphate [cytosol] => ADP [cytosol] + H [cytosol] + Phosphate [cytosol] + 1 2 dihexadecanoyl sn glycerol 3 phosphate [periplasm] | several | - | msbA [b0914] | -
PA161abcpp: phosphatidate transport via ABC system n C161 periplasm | ATP [cytosol] + H2O [cytosol] + 1 2 dihexadec 9 enoyl sn glycerol 3 phosphate [cytosol] => ADP [cytosol] + H [cytosol] + Phosphate [cytosol] + 1 2 dihexadec 9 enoyl sn glycerol 3 phosphate [periplasm] | several | - | msbA [b0914] | -
PA180abcpp: phosphatidate transport via ABC system n C180 periplasm | ATP [cytosol] + H2O [cytosol] + 1 2 dioctadecanoyl sn glycerol 3 phosphate [cytosol] => ADP [cytosol] + H [cytosol] + Phosphate [cytosol] + 1 2 dioctadecanoyl sn glycerol 3 phosphate [periplasm] | several | - | msbA [b0914] | -
PA181abcpp: phosphatidate transport via ABC system n C181 periplasm | ATP [cytosol] + H2O [cytosol] + 1 2 dioctadec 11 enoyl sn glycerol 3 phosphate [cytosol] => ADP [cytosol] + H [cytosol] + Phosphate [cytosol] + 1 2 dioctadec 11 enoyl sn glycerol 3 phosphate [periplasm] | several | - | msbA [b0914] | -
PACALDt2rpp: phenylacetaldehyde reversible transport via proton symport periplasm | H [periplasm] + Phenylacetaldehyde [periplasm] <=> H [cytosol] + Phenylacetaldehyde [cytosol] | several | - | - | -
PE120abcpp: phosphatidylethanolamine transport via ABC system n C120 periplasm | ATP [cytosol] + H2O [cytosol] + phosphatidylethanolamine didodecanoyl n C120 [cytosol] => ADP [cytosol] + H [cytosol] + Phosphate [cytosol] + phosphatidylethanolamine didodecanoyl n C120 [periplasm] | several | - | msbA [b0914] | -
PE140abcpp: phosphatidylethanolamine transport via ABC system n C140 periplasm | ATP [cytosol] + H2O [cytosol] + phosphatidylethanolamine ditetradecanoyl n C140 [cytosol] => ADP [cytosol] + H [cytosol] + Phosphate [cytosol] + phosphatidylethanolamine ditetradecanoyl n C140 [periplasm] | several | - | msbA [b0914] | -
PE141abcpp: phosphatidylethanolamine transport via ABC system n C141 periplasm | ATP [cytosol] + H2O [cytosol] + phosphatidylethanolamine ditetradec 7 enoyl n C141 [cytosol] => ADP [cytosol] + H [cytosol] + Phosphate [cytosol] + phosphatidylethanolamine ditetradec 7 enoyl n C141 [periplasm] | several | - | msbA [b0914] | -
PE160abcpp: phosphatidylethanolamine transport via ABC system n C160 periplasm | ATP [cytosol] + H2O [cytosol] + phosphatidylethanolamine dihexadecanoyl n C160 [cytosol] => ADP [cytosol] + H [cytosol] + Phosphate [cytosol] + phosphatidylethanolamine dihexadecanoyl n C160 [periplasm] | several | - | msbA [b0914] | -
PE161abcpp: phosphatidylethanolamine transport via ABC system n C161 periplasm | ATP [cytosol] + H2O [cytosol] + phosphatidylethanolamine dihexadec 9enoyl n C161 [cytosol] => ADP [cytosol] + H [cytosol] + Phosphate [cytosol] + phosphatidylethanolamine dihexadec 9enoyl n C161 [periplasm] | several | - | msbA [b0914] | -
PE180abcpp: phosphatidylethanolamine transport via ABC system n C180 periplasm | ATP [cytosol] + H2O [cytosol] + phosphatidylethanolamine dioctadecanoyl n C180 [cytosol] => ADP [cytosol] + H [cytosol] + Phosphate [cytosol] + phosphatidylethanolamine dioctadecanoyl n C180 [periplasm] | several | - | msbA [b0914] | -
PE181abcpp: phosphatidylethanolamine transport via ABC system n C181 periplasm | ATP [cytosol] + H2O [cytosol] + phosphatidylethanolamine dioctadec 11 enoyl n C181 [cytosol] => ADP [cytosol] + H [cytosol] + Phosphate [cytosol] + phosphatidylethanolamine dioctadec 11 enoyl n C181 [periplasm] | several | - | msbA [b0914] | -
PG120abcpp: phosphatidylglycerol transport via ABC system n C120 periplasm | ATP [cytosol] + H2O [cytosol] + Phosphatidylglycerol didodecanoyl n C120 [cytosol] => ADP [cytosol] + H [cytosol] + Phosphate [cytosol] + Phosphatidylglycerol didodecanoyl n C120 [periplasm] | several | - | msbA [b0914] | -
PG140abcpp: phosphatidylglycerol transport via ABC system n C140 periplasm | ATP [cytosol] + H2O [cytosol] + Phosphatidylglycerol ditetradecanoyl n C140 [cytosol] => ADP [cytosol] + H [cytosol] + Phosphate [cytosol] + Phosphatidylglycerol ditetradecanoyl n C140 [periplasm] | several | - | msbA [b0914] | -
PG141abcpp: phosphatidylglycerol transport via ABC system n C141 periplasm | ATP [cytosol] + H2O [cytosol] + Phosphatidylglycerol ditetradec 7 enoyl n C141 [cytosol] => ADP [cytosol] + H [cytosol] + Phosphate [cytosol] + Phosphatidylglycerol ditetradec 7 enoyl n C141 [periplasm] | several | - | msbA [b0914] | -
PG160abcpp: phosphatidylglycerol transport via ABC system n C160 periplasm | ATP [cytosol] + H2O [cytosol] + Phosphatidylglycerol dihexadecanoyl n C160 [cytosol] => ADP [cytosol] + H [cytosol] + Phosphate [cytosol] + Phosphatidylglycerol dihexadecanoyl n C160 [periplasm] | several | - | msbA [b0914] | -
PG161abcpp: phosphatidylglycerol transport via ABC system n C161 periplasm | ATP [cytosol] + H2O [cytosol] + Phosphatidylglycerol dihexadec 9 enoyl n C161 [cytosol] => ADP [cytosol] + H [cytosol] + Phosphate [cytosol] + Phosphatidylglycerol dihexadec 9 enoyl n C161 [periplasm] | several | - | msbA [b0914] | -
PG180abcpp: phosphatidylglycerol transport via ABC system n C180 periplasm | ATP [cytosol] + H2O [cytosol] + Phosphatidylglycerol dioctadecanoyl n C180 [cytosol] => ADP [cytosol] + H [cytosol] + Phosphate [cytosol] + Phosphatidylglycerol dioctadecanoyl n C180 [periplasm] | several | - | msbA [b0914] | -
PG181abcpp: phosphatidylglycerol transport via ABC system n C181 periplasm | ATP [cytosol] + H2O [cytosol] + Phosphatidylglycerol dioctadec 11 enoyl n C181 [cytosol] => ADP [cytosol] + H [cytosol] + Phosphate [cytosol] + Phosphatidylglycerol dioctadec 11 enoyl n C181 [periplasm] | several | - | msbA [b0914] | -
PGP120abcpp: phosphatidylglycerophosphate transport via ABC system n C120 periplasm | ATP [cytosol] + H2O [cytosol] + Phosphatidylglycerophosphate didodecanoyl n C120 [cytosol] => ADP [cytosol] + H [cytosol] + Phosphate [cytosol] + Phosphatidylglycerophosphate didodecanoyl n C120 [periplasm] | several | - | msbA [b0914] | -
PGP140abcpp: phosphatidylglycerophosphate transport via ABC system n C140 periplasm | ATP [cytosol] + H2O [cytosol] + Phosphatidylglycerophosphate ditetradecanoyl n C140 [cytosol] => ADP [cytosol] + H [cytosol] + Phosphate [cytosol] + Phosphatidylglycerophosphate ditetradecanoyl n C140 [periplasm] | several | - | msbA [b0914] | -
PGP141abcpp: phosphatidylglycerophosphate transport via ABC system n C141 periplasm | ATP [cytosol] + H2O [cytosol] + Phosphatidylglycerophosphate ditetradec 7 enoyl n C141 [cytosol] => ADP [cytosol] + H [cytosol] + Phosphate [cytosol] + Phosphatidylglycerophosphate ditetradec 7 enoyl n C141 [periplasm] | several | - | msbA [b0914] | -
PGP160abcpp: phosphatidylglycerophosphate transport via ABC system n C160 periplasm | ATP [cytosol] + H2O [cytosol] + Phosphatidylglycerophosphate dihexadecanoyl n C160 [cytosol] => ADP [cytosol] + H [cytosol] + Phosphate [cytosol] + Phosphatidylglycerophosphate dihexadecanoyl n C160 [periplasm] | several | - | msbA [b0914] | -
PGP161abcpp: phosphatidylglycerophosphate transport via ABC system n C161 periplasm | ATP [cytosol] + H2O [cytosol] + Phosphatidylglycerophosphate dihexadec 9 enoyl n C161 [cytosol] => ADP [cytosol] + H [cytosol] + Phosphate [cytosol] + Phosphatidylglycerophosphate dihexadec 9 enoyl n C161 [periplasm] | several | - | msbA [b0914] | -
PGP180abcpp: phosphatidylglycerophosphate transport via ABC system n C180 periplasm | ATP [cytosol] + H2O [cytosol] + Phosphatidylglycerophosphate dioctadecanoyl n C180 [cytosol] => ADP [cytosol] + H [cytosol] + Phosphate [cytosol] + Phosphatidylglycerophosphate dioctadecanoyl n C180 [periplasm] | several | - | msbA [b0914] | -
PGP181abcpp: phosphatidylglycerophosphate transport via ABC system n C181 periplasm | ATP [cytosol] + H2O [cytosol] + Phosphatidylglycerophosphate dioctadec 11 enoyl n C181 [cytosol] => ADP [cytosol] + H [cytosol] + Phosphate [cytosol] + Phosphatidylglycerophosphate dioctadec 11 enoyl n C181 [periplasm] | several | - | msbA [b0914] | -
PHEMEabcpp: protoheme transport via ABC system periplasm | ATP [cytosol] + H2O [cytosol] + Protoheme [cytosol] => ADP [cytosol] + H [cytosol] + Phosphate [cytosol] + Protoheme [periplasm] | several | 3.6.3.41 | ccmA [b2201] and ccmB [b2200] and ccmC [b2199] | -
PHEt2rpp: L phenylalanine reversible transport via proton symport periplasm | H [periplasm] + L Phenylalanine [periplasm] <=> H [cytosol] + L Phenylalanine [cytosol] | several | - | pheP [b0576] or aroP [b0112] | -
PNTOt4pp: Pantothenate sodium symporter periplasm | Sodium [periplasm] + R Pantothenate [periplasm] => Sodium [cytosol] + R Pantothenate [cytosol] | several | - | panF [b3258] | -
PPALtpp: propanal transport via channel periplasm | Propanal [cytosol] <=> Propanal [periplasm] | several | - | - | -
PPAt4pp: NaPropionate symporter periplasm | Sodium [periplasm] + Propionate n C30 [periplasm] => Sodium [cytosol] + Propionate n C30 [cytosol] | several | - | putP [b1015] | -
PPPNt2rpp: 3 phenylpropionate transport via proton symport reversible periplasm | H [periplasm] + Phenylpropanoate [periplasm] <=> H [cytosol] + Phenylpropanoate [cytosol] | several | - | hcaT [b2536] | -
PROGLYabcpp: L Prolinylglycine Pro Gly transport via ABC system periplasm | ATP [cytosol] + H2O [cytosol] + L Prolinylglycine [periplasm] => ADP [cytosol] + H [cytosol] + Phosphate [cytosol] + L Prolinylglycine [cytosol] | several | - | dppA [b3544] and dppB [b3543] and dppC [b3542] and dppD [b3541] and dppF [b3540] | -
PROabcpp: L proline transport via ABC system periplasm | ATP [cytosol] + H2O [cytosol] + L Proline [periplasm] => ADP [cytosol] + H [cytosol] + Phosphate [cytosol] + L Proline [cytosol] | several | - | proV [b2677] and proW [b2678] and proX [b2679] | -
PROt2rpp: L proline reversible transport via proton symport periplasm | H [periplasm] + L Proline [periplasm] <=> H [cytosol] + L Proline [cytosol] | several | - | proP [b4111] | -
PROt4pp: NaProline L symporter periplasm | Sodium [periplasm] + L Proline [periplasm] => Sodium [cytosol] + L Proline [cytosol] | several | - | putP [b1015] | -
PSCLYSt2pp: psicoselysine transport via proton symport periplasm | H [periplasm] + psicoselysine [periplasm] => H [cytosol] + psicoselysine [cytosol] | several | - | frlA [b3370] | -
PTRCabcpp: putrescine transport via ABC system periplasm | ATP [cytosol] + H2O [cytosol] + Putrescine [periplasm] => ADP [cytosol] + H [cytosol] + Phosphate [cytosol] + Putrescine [cytosol] | several | 3.6.3.31 | (ydcS [b1440] and ydcT [b1441] and ydcU [b1442] and ydcV [b1443]) or (potF [b0854] and potG [b0855] and potH [b0856] and potI [b0857]) or (potA [b1126] and potB [b1125] and potC [b1124] and potD [b1123]) | -
PTRCORNt7pp: putrescineornithine antiporter periplasm | Ornithine [cytosol] + Putrescine [periplasm] <=> Putrescine [cytosol] + Ornithine [periplasm] | several | - | potE [b0692] | -
ARGORNt7pp: arginineornithine antiporter periplasm | Ornithine [cytosol] + L Arginine [periplasm] <=> L Arginine [cytosol] + Ornithine [periplasm] | several | - | ydgI [b1605] | -
ARGAGMt7pp: Arginineagmatine antiport periplasm | Agmatine [cytosol] + L Arginine [periplasm] <=> L Arginine [cytosol] + Agmatine [periplasm] | several | - | adiC [b4115] | -
ARGt3pp: L arginine transport out via proton antiport cytoplasm to periplasm | L Arginine [cytosol] + H [periplasm] => H [cytosol] + L Arginine [periplasm] | several | - | argO [b2923] | -
ARGabcpp: L arginine transport via ABC system periplasm | ATP [cytosol] + H2O [cytosol] + L Arginine [periplasm] => ADP [cytosol] + L Arginine [cytosol] + H [cytosol] + Phosphate [cytosol] | several | 3.6.3.21 | (argT [b2310] and hisM [b2307] and hisP [b2306] and hisQ [b2308]) or (artI [b0863] and artJ [b0860] and artM [b0861] and artP [b0864] and artQ [b0862]) | -
ORNabcpp: ornithine transport via ABC system periplasm | ATP [cytosol] + H2O [cytosol] + Ornithine [periplasm] => ADP [cytosol] + H [cytosol] + Ornithine [cytosol] + Phosphate [cytosol] | several | 3.6.3.21 | argT [b2310] and hisM [b2307] and hisP [b2306] and hisQ [b2308] | -
PTRCt2pp: putrescine transport in via proton symport | H [periplasm] + Putrescine [periplasm] => H [cytosol] + Putrescine [cytosol] | several | - | puuP [b1296] or potE [b0692] | -
RIBabcpp: D ribose transport via ABC system periplasm | ATP [cytosol] + H2O [cytosol] + D Ribose [periplasm] => ADP [cytosol] + H [cytosol] + Phosphate [cytosol] + D Ribose [cytosol] | several | 3.6.3.17 | (yjfF [b4231] and ytfQ [b4227] and ytfR [b4485] and ytfT [b4230]) or (rbsA [b3749] and rbsB [b3751] and rbsC [b3750] and rbsD [b3748]) or (alsA [b4087] and alsB [b4088] and alsC [b4086]) | -
RMNtpp: L rhamnose transport via proton symport periplasm | H [periplasm] + L Rhamnose [periplasm] => H [cytosol] + L Rhamnose [cytosol] | several | - | rhaT [b3907] | -
SBTptspp: D sorbitol transport via PEPPyr PTS periplasm | Phosphoenolpyruvate [cytosol] + D Sorbitol [periplasm] => Pyruvate [cytosol] + D Sorbitol 6 phosphate [cytosol] | several | - | ptsH [b2415] and ptsI [b2416] and srlA [b2702] and srlB [b2704] and srlE [b2703] | -
SERt2rpp: L serine reversible transport via proton symport periplasm | H [periplasm] + L Serine [periplasm] <=> H [cytosol] + L Serine [cytosol] | several | - | sdaC [b2796] or tdcC [b3116] | -
SERt4pp: L serine via sodium symport periplasm | Sodium [periplasm] + L Serine [periplasm] => Sodium [cytosol] + L Serine [cytosol] | several | - | sstT [b3089] | -
SKMt2pp: shikimate transport in via proton symport periplasm | H [periplasm] + Shikimate [periplasm] => H [cytosol] + Shikimate [cytosol] | several | - | shiA [b1981] | -
SPMDabcpp: spermidine transport via ABC system periplasm | ATP [cytosol] + H2O [cytosol] + Spermidine [periplasm] => ADP [cytosol] + H [cytosol] + Phosphate [cytosol] + Spermidine [cytosol] | several | 3.6.3.31 | (potA [b1126] and potB [b1125] and potC [b1124] and potD [b1123]) or (ydcS [b1440] and ydcT [b1441] and ydcU [b1442] and ydcV [b1443]) | -
SUCptspp: sucrose transport via PEPPyr periplasm | Phosphoenolpyruvate [cytosol] + Sucrose [periplasm] => Pyruvate [cytosol] + Sucrose 6 phosphate [cytosol] | several | - | crr [b2417] and murP [b2429] and ptsH [b2415] and ptsI [b2416] | -
SULFACabcpp: sulfoacetate transport via ABC system periplasm | ATP [cytosol] + H2O [cytosol] + sulfoacetate [periplasm] => ADP [cytosol] + H [cytosol] + Phosphate [cytosol] + sulfoacetate [cytosol] | several | - | ssuA [b0936] and ssuB [b0933] and ssuC [b0934] | -
TAURabcpp: taurine transport via ABC system periplasm | ATP [cytosol] + H2O [cytosol] + Taurine [periplasm] => ADP [cytosol] + H [cytosol] + Phosphate [cytosol] + Taurine [cytosol] | several | 3.6.3.36 | tauA [b0365] and tauB [b0366] and tauC [b0367] | -
TDSR1: thioldisulfide reductase DsbC | fused thioldisulfide interchange protein reduced [cytosol] + protein disulfide isomerase II oxidized [periplasm] => fused thioldisulfide interchange protein oxidized [cytosol] + protein disulfide isomerase II reduced [periplasm] | several | - | dsbC [b2893] and dsbD [b4136] | -
TDSR2: thioldisulfide reductase DsbG | fused thioldisulfide interchange protein reduced [cytosol] + periplasmic disulfide isomerasethiol disulphide oxidase oxidized [periplasm] => fused thioldisulfide interchange protein oxidized [cytosol] + periplasmic disulfide isomerasethiol disulphide oxidase reduced [periplasm] | several | - | dsbD [b4136] and dsbG [b0604] | -
THMDt2pp: thymidine transport in via proton symport periplasm | H [periplasm] + Thymidine [periplasm] => H [cytosol] + Thymidine [cytosol] | several | - | nupG [b2964] or nupC [b2393] | -
THMDt2rpp: thymidine transport in via proton symport reversible periplasm | H [periplasm] + Thymidine [periplasm] <=> H [cytosol] + Thymidine [cytosol] | several | - | xapB [b2406] | -
THMabcpp: thiamine transport via ABC system periplasm | ATP [cytosol] + H2O [cytosol] + Thiamin [periplasm] => ADP [cytosol] + H [cytosol] + Phosphate [cytosol] + Thiamin [cytosol] | several | - | thiB [b0068] and thiP [b0067] and thiQ [b0066] | -
THYMt3pp: thymine transport out via proton antiport periplasm | Thymine [cytosol] + H [periplasm] => H [cytosol] + Thymine [periplasm] | several | - | - | -
TREptspp: trehalose transport via PEPPyr PTS periplasm | Phosphoenolpyruvate [cytosol] + Trehalose [periplasm] => Pyruvate [cytosol] + alpha alpha Trehalose 6 phosphate [cytosol] | several | 2.7.1.69 | crr [b2417] and ptsH [b2415] and ptsI [b2416] and treB [b4240] | -
TRPt2rpp: L tryptophan reversible transport via proton symport periplasm | H [periplasm] + L Tryptophan [periplasm] <=> H [cytosol] + L Tryptophan [cytosol] | several | - | aroP [b0112] or mtr [b3161] or tnaB [b3709] | -
TYRt2rpp: L tyrosine reversible transport via proton symport periplasm | H [periplasm] + L Tyrosine [periplasm] <=> H [cytosol] + L Tyrosine [cytosol] | several | - | tyrP [b1907] or aroP [b0112] or pheP [b0576] | -
URAt2pp: uracil transport in via proton symport periplasm | H [periplasm] + Uracil [periplasm] => H [cytosol] + Uracil [cytosol] | several | - | uraA [b2497] | -
URAt2rpp: uracil transport in via proton symport reversible periplasm | H [periplasm] + Uracil [periplasm] <=> H [cytosol] + Uracil [cytosol] | several | - | rutG [b1006] | -
UREAtpp: Urea transport via facilitate diffusion periplasm | Urea [periplasm] <=> Urea [cytosol] | several | - | glpF [b3927] | -
URIt2pp: uridine transport in via proton symport periplasm | H [periplasm] + Uridine [periplasm] => H [cytosol] + Uridine [cytosol] | several | - | nupG [b2964] or nupC [b2393] | -
URIt2rpp: uridine transport in via proton symport reversible periplasm | H [periplasm] + Uridine [periplasm] <=> H [cytosol] + Uridine [cytosol] | several | - | xapB [b2406] | -
VALabcpp: L valine transport via ABC system periplasm | ATP [cytosol] + H2O [cytosol] + L Valine [periplasm] => ADP [cytosol] + H [cytosol] + Phosphate [cytosol] + L Valine [cytosol] | several | - | livF [b3454] and livG [b3455] and livH [b3457] and livJ [b3460] and livM [b3456] | -
VALt2rpp: L valine reversible transport via proton symport periplasm | H [periplasm] + L Valine [periplasm] <=> H [cytosol] + L Valine [cytosol] | several | - | brnQ [b0401] | -
XANt2pp: xanthine transport in via proton symport periplasm | H [periplasm] + Xanthine [periplasm] => H [cytosol] + Xanthine [cytosol] | several | - | xanP [b3654] | -
XANtpp: xanthine reversible transport periplasm | Xanthine [periplasm] <=> Xanthine [cytosol] | several | - | - | -
XTSNt2rpp: Xanthosine transport via proton symport periplasm | H [periplasm] + Xanthosine [periplasm] <=> H [cytosol] + Xanthosine [cytosol] | several | - | xapB [b2406] | -
XYLUt2pp: L xylulose transport in via proton symport periplasm | H [periplasm] + L Xylulose [periplasm] => H [cytosol] + L Xylulose [cytosol] | several | - | yiaM [b3577] and yiaN [b3578] and yiaO [b3579] | -
XYLabcpp: D xylose transport via ABC system periplasm | ATP [cytosol] + H2O [cytosol] + D Xylose [periplasm] => ADP [cytosol] + H [cytosol] + Phosphate [cytosol] + D Xylose [cytosol] | several | - | xylF [b3566] and xylG [b3567] and xylH [b3568] | -
XYLt2pp: D xylose transport in via proton symport periplasm | H [periplasm] + D Xylose [periplasm] => H [cytosol] + D Xylose [cytosol] | several | - | xylE [b4031] | -
ARBabcpp: L arabinose transport via ABC system periplasm | ATP [cytosol] + H2O [cytosol] + L Arabinose [periplasm] => ADP [cytosol] + L Arabinose [cytosol] + H [cytosol] + Phosphate [cytosol] | several | 3.6.3.17 | araF [b1901] and araG [b1900] and araH [b4460] | -
ARBt2rpp: L arabinose transport via proton symport periplasm | L Arabinose [periplasm] + H [periplasm] <=> L Arabinose [cytosol] + H [cytosol] | several | - | araE [b2841] | -
ARBt3ipp: L arabinose transport via proton antiport periplasm | L Arabinose [cytosol] + H [periplasm] => H [cytosol] + L Arabinose [periplasm] | several | - | ydeA [b1528] | -
CADVtpp: LysineCadaverine antiporter periplasm | 1 5 Diaminopentane [cytosol] + H [periplasm] + L Lysine [periplasm] => H [cytosol] + L Lysine [cytosol] + 1 5 Diaminopentane [periplasm] | several | - | cadB [b4132] | -
LYSt3pp: L lysine transport out via proton antiport cytoplasm to periplasm | L Lysine [cytosol] + H [periplasm] => H [cytosol] + L Lysine [periplasm] | several | - | argO [b2923] | -
LYSabcpp: L lysine transport via ABC system periplasm | ATP [cytosol] + H2O [cytosol] + L Lysine [periplasm] => ADP [cytosol] + H [cytosol] + L Lysine [cytosol] + Phosphate [cytosol] | several | 3.6.3.21 | argT [b2310] and hisM [b2307] and hisP [b2306] and hisQ [b2308] | -
LYSt2pp: L lysine transport in via proton symport periplasm | H [periplasm] + L Lysine [periplasm] => H [cytosol] + L Lysine [cytosol] | several | - | lysP [b2156] | -
CRNDabcpp: D carnitine transport via ABC system periplasm | ATP [cytosol] + H2O [cytosol] + D Carnitine [periplasm] => ADP [cytosol] + D Carnitine [cytosol] + H [cytosol] + Phosphate [cytosol] | several | - | proV [b2677] and proW [b2678] and proX [b2679] | -
CRNDt2rpp: D carnitine outward transport H antiport | D Carnitine [periplasm] + H [periplasm] <=> D Carnitine [cytosol] + H [cytosol] | several | - | proP [b4111] | -
CRNt8pp: L carnitineD carnitine antiporter periplasm | D Carnitine [cytosol] + L Carnitine [periplasm] => L Carnitine [cytosol] + D Carnitine [periplasm] | several | - | caiT [b0040] | -
CYSabc2pp: L cysteine export via ABC system cytoplasm to periplasm | ATP [cytosol] + L Cysteine [cytosol] + H2O [cytosol] => ADP [cytosol] + H [cytosol] + Phosphate [cytosol] + L Cysteine [periplasm] | several | 3.6.3.21 | cydC [b0886] and cydD [b0887] | -
CYSabcpp: L cysteine uptake via ABC system periplasm | ATP [cytosol] + H2O [cytosol] + L Cysteine [periplasm] => ADP [cytosol] + L Cysteine [cytosol] + H [cytosol] + Phosphate [cytosol] | several | 3.6.3.21 | - | -
CYStpp: L cysteine export via facilitated transport | L Cysteine [cytosol] => L Cysteine [periplasm] | several | - | eamB [b2578] or eamA [b1533] | -
FORt2pp: formate transport via proton symport uptake only periplasm | Formate [periplasm] + H [periplasm] => Formate [cytosol] + H [cytosol] | several | - | focA [b0904] or focB [b2492] | -
FORtppi: formate transport via diffusion cytoplasm to periplasm | Formate [cytosol] => Formate [periplasm] | several | - | focA [b0904] or focB [b2492] | -
GTHRDabc2pp: glutathione export via ABC system cytoplasm to periplasm | ATP [cytosol] + Reduced glutathione [cytosol] + H2O [cytosol] => ADP [cytosol] + H [cytosol] + Phosphate [cytosol] + Reduced glutathione [periplasm] | several | - | cydC [b0886] and cydD [b0887] | -
GTHRDabcpp: Reduced glutathione via ABC system periplasm | ATP [cytosol] + H2O [cytosol] + Reduced glutathione [periplasm] => ADP [cytosol] + Reduced glutathione [cytosol] + H [cytosol] + Phosphate [cytosol] | several | - | gsiA [b0829] and gsiB [b0830] and gsiC [b0831] and gsiD [b0832] | -
INDOLEt2pp: Indole transport via proton symport irreversible periplasm | H [cytosol] + Indole [cytosol] => H [periplasm] + Indole [periplasm] | several | - | acrE [b3265] and acrF [b3266] | -
INDOLEt2rpp: Indole transport via proton symport reversible periplasm | H [periplasm] + Indole [periplasm] <=> H [cytosol] + Indole [cytosol] | several | - | mtr [b3161] | -
LCTSt3ipp: Lactose transport via proton aniport periplasm | Lactose [cytosol] + H [periplasm] => H [cytosol] + Lactose [periplasm] | several | - | setB [b2170] or setA [b0070] or ydeA [b1528] | -
LCTStpp: Lactose transport via proton symport periplasm | H [periplasm] + Lactose [periplasm] <=> H [cytosol] + Lactose [cytosol] | several | - | lacY [b0343] | -
MELIBt2pp: melibiose transport in via symport periplasm | H [periplasm] + Melibiose [periplasm] => H [cytosol] + Melibiose [cytosol] | several | - | melB [b4120] | -
MELIBt3ipp: melibiose transport in via antiport periplasm | Melibiose [cytosol] + H [periplasm] => H [cytosol] + Melibiose [periplasm] | several | - | ydeA [b1528] | -
THRabcpp: L threonine transport via ABC system periplasm | ATP [cytosol] + H2O [cytosol] + L Threonine [periplasm] => ADP [cytosol] + H [cytosol] + Phosphate [cytosol] + L Threonine [cytosol] | several | - | livF [b3454] and livG [b3455] and livH [b3457] and livJ [b3460] and livM [b3456] | -
THRt2pp: L threonine efflux transport via proton antiport periplasm | L Threonine [cytosol] + H [periplasm] => H [cytosol] + L Threonine [periplasm] | several | - | rhtA [b0813] or rhtC [b3823] | -
THRt2rpp: L threonine reversible transport via proton symport periplasm | H [periplasm] + L Threonine [periplasm] <=> H [cytosol] + L Threonine [cytosol] | several | - | tdcC [b3116] | -
THRt4pp: L threonine via sodium symport periplasm | Sodium [periplasm] + L Threonine [periplasm] => Sodium [cytosol] + L Threonine [cytosol] | several | - | sstT [b3089] | -